De Novo Triacylglycerol Biosynthesis TG(a-25:0/15:0/15:0) (SMP0110730, PW111773)

Organism: Bos taurus
Category: Metabolite Pathway / Metabolic
Propagated by homology from SMP0038855

Description:
A triglyceride (TG, triacylglycerol, TAG, or triacylglyceride) is an ester derived from glycerol and three fatty acids. Triglycerides are the main constituents of body fat in humans and other animals, as well as vegetable fat. They are also present in the blood to enable the bidirectional transference of adipose fat and blood glucose from the liver, and are a major component of human skin oils (Wikipedia). De novo biosynthesis of triglycerides is also known as the phosphatidic acid pathway, and it is mainly associated with the liver and adipose tissue. All membrane-localized enzymes are coloured dark green in the image. First, dihydroxyacetone phosphate (or glycerone phosphate) from glycolysis is used by the cytosolic enzyme glycerol-3-phosphate dehydrogenase [NAD(+)] to synthesize sn-glycerol 3-phosphate. Second, the mitochondrial outer membrane enzyme glycerol-3-phosphate acyltransferase esterifies an acyl-group to the sn-1 position of sn-glycerol 3-phosphate to form 1-acyl-sn-glycerol 3-phosphate (lysophosphatidic acid or LPA). The next three steps are localized to the endoplasmic reticulum membrane. The enzyme 1-acyl-sn-glycerol-3-phosphate acyltransferase converts LPA into phosphatidic acid (1,2-diacyl-sn-glycerol 3-phosphate) by esterifying an acyl-group to the sn-2 position of the glycerol backbone. Next, magnesium-dependent phosphatidate phosphatase catalyzes the conversion of phosphatidic acid into diacylglycerol. Last, the enzyme diacylglycerol O-acyltransferase synthesizes triacylglycerol from diacylglycerol and a fatty acyl-CoA.

Steps:
1. NADH + Dihydroxyacetone phosphate + Hydrogen Ion => NAD + Glycerol 3-phosphate; catalysed by Glycerol-3-phosphate dehydrogenase [NAD(+)], cytoplasmic (GPD1)
2. Anteisopentacosanoyl-CoA + Glycerol 3-phosphate => Coenzyme A + LPA(a-25:0/0:0); catalysed by Dihydroxyacetone phosphate acyltransferase (GNPAT)
3. Transport: LPA(a-25:0/0:0) [Mitochondrial Outer Membrane] => LPA(a-25:0/0:0) [Endoplasmic Reticulum Membrane]
4. LPA(a-25:0/0:0) + Pentadecanoyl-CoA => Coenzyme A + PA(a-25:0/15:0); catalysed by 1-acyl-sn-glycerol-3-phosphate acyltransferase alpha (AGPAT1)
5. PA(a-25:0/15:0) + Water => DG(a-25:0/15:0/0:0) + Phosphate; catalysed by Lipin 1 (LPIN1)
6. DG(a-25:0/15:0/0:0) + Pentadecanoyl-CoA => Coenzyme A + TG(a-25:0/15:0/15:0); catalysed by Diacylglycerol O-acyltransferase 1 (DGAT1)

Linked pathways:
Glycolysis via Dihydroxyacetone phosphate

Proteins:
Glycerol-3-phosphate dehydrogenase [NAD(+)], cytoplasmic (GPD1, Q5EA88); Dihydroxyacetone phosphate acyltransferase (GNPAT, A4IF87); Lipin 1 (LPIN1, E1BPE8); Diacylglycerol O-acyltransferase 1 (DGAT1, Q8MK44); 1-acyl-sn-glycerol-3-phosphate acyltransferase alpha (AGPAT1, Q95JH2)

Metabolites:
Anteisopentacosanoyl-CoA; Coenzyme A; DG(a-25:0/15:0/0:0); Dihydroxyacetone phosphate; Glycerol 3-phosphate; Hydrogen Ion; LPA(a-25:0/0:0); NAD; NADH; PA(a-25:0/15:0); Pentadecanoyl-CoA; Phosphate; TG(a-25:0/15:0/15:0); Water

References:
PMID 8944226, PMID 16305752, PMID 11860120, PMID 19393038, PMID 11827942, PMID 12077321